De Novo Triacylglycerol Biosynthesis TG(14:0/20:4(8Z,11Z,14Z,17Z)/22:6(4Z,7Z,10Z,13Z,16Z,19Z)) (SMP0064279, PW065289)

Organism: Mus musculus
Category: Metabolic

Description:
A triglyceride (TG, triacylglycerol, TAG, or triacylglyceride) is an ester derived from glycerol and three fatty acids. Triglycerides are the main constituents of body fat in humans and other animals, as well as vegetable fat. They are also present in the blood to enable the bidirectional transference of adipose fat and blood glucose from the liver, and are a major component of human skin oils (Wikipedia). De novo biosynthesis of triglycerides is also known as the phosphatidic acid pathway, and it is mainly associated with the liver and adipose tissue. All membrane-localized enzymes are coloured dark green in the image. First, dihydroxyacetone phosphate (or glycerone phosphate) from glycolysis is used by the cytosolic enzyme glycerol-3-phosphate dehydrogenase [NAD(+)] to synthesize sn-glycerol 3-phosphate. Second, the mitochondrial outer membrane enzyme glycerol-3-phosphate acyltransferase esterifies an acyl-group to the sn-1 position of sn-glycerol 3-phosphate to form 1-acyl-sn-glycerol 3-phosphate (lysophosphatidic acid or LPA). The next three steps are localized to the endoplasmic reticulum membrane. The enzyme 1-acyl-sn-glycerol-3-phosphate acyltransferase converts LPA into phosphatidic acid (1,2-diacyl-sn-glycerol 3-phosphate) by esterifying an acyl-group to the sn-2 position of the glycerol backbone. Next, magnesium-dependent phosphatidate phosphatase catalyzes the conversion of phosphatidic acid into diacylglycerol. Last, the enzyme diacylglycerol O-acyltransferase synthesizes triacylglycerol from diacylglycerol and a fatty acyl-CoA.

Proteins:
Diacylglycerol O-acyltransferase 1 (Dgat1, Q9Z2A7); Glycerol-3-phosphate acyltransferase 1, mitochondrial (Gpam, Q61586); Phosphatidate phosphatase LPIN1 (Lpin1, Q91ZP3); 1-acyl-sn-glycerol-3-phosphate acyltransferase beta (Agpat2, Q8K3K7); Glycerol-3-phosphate dehydrogenase [NAD(+)], cytoplasmic (Gpd1, P13707)

Metabolites:
Coenzyme A; DG(14:0/20:4(8Z,11Z,14Z,17Z)/0:0); Dihydroxyacetone phosphate; Docosahexaenoyl-CoA; Eicosatetraenoyl-CoA; Glycerol 3-phosphate; Hydrogen Ion; LPA(14:0/0:0); NAD; NADH; PA(14:0/20:4(8Z,11Z,14Z,17Z)); Phosphate; TG(14:0/20:4(8Z,11Z,14Z,17Z)/22:6(4Z,7Z,10Z,13Z,16Z,19Z)); Tetradecanoyl-CoA; Water

Reactions and transport:
1. NADH + Dihydroxyacetone phosphate + Hydrogen Ion => NAD + Glycerol 3-phosphate; catalysed by Glycerol-3-phosphate dehydrogenase [NAD(+)], cytoplasmic (Gpd1)
2. Tetradecanoyl-CoA + Glycerol 3-phosphate => Coenzyme A + LPA(14:0/0:0); catalysed by Glycerol-3-phosphate acyltransferase 1, mitochondrial (Gpam)
3. Transport: LPA(14:0/0:0) [Mitochondrial Outer Membrane] => LPA(14:0/0:0) [Endoplasmic Reticulum Membrane]
4. LPA(14:0/0:0) + Eicosatetraenoyl-CoA => Coenzyme A + PA(14:0/20:4(8Z,11Z,14Z,17Z)); catalysed by 1-acyl-sn-glycerol-3-phosphate acyltransferase beta (Agpat2)
5. Water + PA(14:0/20:4(8Z,11Z,14Z,17Z)) => DG(14:0/20:4(8Z,11Z,14Z,17Z)/0:0) + Phosphate; catalysed by Phosphatidate phosphatase LPIN1 (Lpin1)
6. Docosahexaenoyl-CoA + DG(14:0/20:4(8Z,11Z,14Z,17Z)/0:0) => Coenzyme A + TG(14:0/20:4(8Z,11Z,14Z,17Z)/22:6(4Z,7Z,10Z,13Z,16Z,19Z)); catalysed by Diacylglycerol O-acyltransferase 1 (Dgat1)

Linked pathways:
Glycolysis via Dihydroxyacetone phosphate